GCA_025148125.1 (dienerlab/2026_strain_course): UTP and CTP de novo biosynthesis
Organism: an organism or community that the file does not name
17 reactions and 4 genes.

1. ATP:2'-deoxy-5-hydroxymethylcytidine-5'-diphosphate phosphotransferase (rxn00107_c0), EC 2.7.4.6
   ATP + 2'-Deoxy-5-hydroxymethylcytidine-5'-diphosphate <=> ADP + 2'-Deoxy-5-hydroxymethylcytidine-5'-triphosphate  (cytosol)
   Genes: CP102267_1_2933

2. ATP:UDP phosphotransferase (rxn00117_c0), EC 2.7.4.6
   ATP + UDP <=> ADP + UTP  (cytosol)
   Genes: CP102267_1_2933

3. UTP:ammonia ligase(ADP-forming) (rxn00410_c0), EC 6.3.4.2
   NH3 + ATP + UTP => Phosphate + 2 H+ + ADP + CTP  (cytosol)
   Genes: CP102267_1_1297

4. ATP:CDP phosphotransferase (rxn00409_c0), EC 2.7.4.6
   ATP + CDP <=> ADP + CTP  (cytosol)
   Genes: CP102267_1_2933

5. UTP:L-glutamine amido-ligase (ADP-forming) (rxn00412_c0), EC 6.3.4.2
   H2O + ATP + L-Glutamine + UTP => Phosphate + 2 H+ + ADP + L-Glutamate + CTP  (cytosol)
   Genes: CP102267_1_1297

6. ATP:UMP phosphotransferase (rxn00119_c0), EC 2.7.4.22, 2.7.4.14
   H+ + ATP + UMP <=> ADP + UDP  (cytosol)
   Genes: CP102267_1_1186 or CP102267_1_1578

7. ATP:GDP phosphotransferase (rxn00237_c0), EC 2.7.4.6
   ATP + GDP <=> ADP + GTP  (cytosol)
   Genes: CP102267_1_2933

8. ATP:nucleoside-diphosphate phosphotransferase (rxn00238_c0), EC 2.7.4.6
   ATP + NDP <=> ADP + NTP  (cytosol)
   Genes: CP102267_1_2933

9. ATP:CMP phosphotransferase (rxn00364_c0), EC 2.7.4.22, 2.7.4.14
   H+ + ATP + CMP => ADP + CDP  (cytosol)
   Genes: CP102267_1_1186 or CP102267_1_1578

10. ATP:IDP phosphotransferase (rxn00515_c0), EC 2.7.4.6
   ATP + IDP <=> ADP + ITP  (cytosol)
   Genes: CP102267_1_2933

11. ATP:dADP phosphotransferase (rxn00839_c0), EC 2.7.4.6
   ATP + dADP <=> ADP + dATP  (cytosol)
   Genes: CP102267_1_2933

12. ATP:dCMP phosphotransferase (rxn01219_c0), EC 2.7.4.22, 2.7.4.14
   H+ + ATP + dCMP <=> ADP + dCDP  (cytosol)
   Genes: CP102267_1_1186 or CP102267_1_1578

13. ATP:dCDP phosphotransferase (rxn01673_c0), EC 2.7.4.6
   ATP + dCDP <=> ADP + dCTP  (cytosol)
   Genes: CP102267_1_2933

14. ATP:dGDP phosphotransferase (rxn01353_c0), EC 2.7.4.6
   ATP + dGDP <=> ADP + dGTP  (cytosol)
   Genes: CP102267_1_2933

15. ATP:dTDP phosphotransferase (rxn01512_c0), EC 2.7.4.6
   ATP + dTDP <=> ADP + TTP  (cytosol)
   Genes: CP102267_1_2933

16. ATP:dUDP phosphotransferase (rxn01678_c0), EC 2.7.4.6
   ATP + dUDP <=> ADP + dUTP  (cytosol)
   Genes: CP102267_1_2933

17. ATP:dIDP phosphotransferase (rxn02517_c0), EC 2.7.4.6
   ATP + dIDP <=> ADP + dITP  (cytosol)
   Genes: CP102267_1_2933